One subsystem of Path2Models BMID000000140724, a genome-scale metabolic model of Bacillus amyloliquefaciens subsp. plantarum CAU B946: 13 reactions and 11 genes.
The model assigns no subsystems; reactions are grouped by the KEGG pathway of their KEGG reaction, so a group may be only a fragment of its pathway. Arrows are two-way because the pipeline did not curate directions.

1. O3-acetyl-L-serine:hydrogen-sulfide 2-amino-2-carboxyethyltransferase, EC 2.5.1.47, 2.5.1.49, 2.5.1.65, 4.2.99.8
   acetate + L-cysteine zwitterion ⇌ O-acetyl-L-serine zwitterion + hydrogen sulfide  (intracellular)
   Genes: BACAU_0074 or BACAU_2450 or BACAU_2723

2. acetyl-CoA:L-serine O-acetyltransferase, EC 2.3.1.30
   CoA + O-acetyl-L-serine zwitterion ⇌ acetyl-CoA(4-) + L-serine  (intracellular)
   Genes: BACAU_0093

3. O4-succinyl-L-homoserine:hydrogen sulfide S-(3-amino-3-carboxypropyl)transferase, EC 2.5.1.-, 2.5.1.48, 4.2.99.9
   O-succinyl-L-homoserinate(1-) + hydrogen sulfide ⇌ homocysteine zwitterion + succinate(2-)  (intracellular)
   Genes: BACAU_1154

4. hydrogen-sulfide:NADP+ oxidoreductase, EC 1.8.1.2, 1.8.2.2
   3 H2O + 3 NADP(+) + hydrogen sulfide ⇌ 3 H(+) + 3 NADPH + HSO(3)(-)  (intracellular)
   Genes: BACAU_3085 or BACAU_3086

5. adenosine 3',5'-bisphosphate,sulfite:oxidized-thioredoxin oxidoreductase (3'-phosphoadenosine-5'-phosphosulfate -forming), EC 1.8.4.8
   H(+) + thioredoxin disulfide + adenosine 3',5'-bisphosphate + HSO(3)(-) ⇌ thioredoxin + 3'-phosphoadenosine-5'-phosphosulfate  (intracellular)
   Genes: BACAU_1511

6. ATP:adenylylsulfate 3'-phosphotransferase, EC 2.7.1.25
   H(+) + 3'-phosphoadenosine-5'-phosphosulfate + ADP ⇌ adenosine 5'-phosphosulfate + ATP  (intracellular)
   Genes: BACAU_1514

7. ATP:sulfate adenylyltransferase, EC 2.7.7.4
   H(+) + ATP + sulfate ⇌ diphosphate(3-) + adenosine 5'-phosphosulfate  (intracellular)
   Genes: BACAU_1513

8. 3'-Phospho-5'-adenylyl sulfate 3'-phosphohydrolase, EC 3.1.3.7
   H2O + 3'-phosphoadenosine-5'-phosphosulfate ⇌ adenosine 5'-phosphosulfate + phosphate  (intracellular)
   Genes: BACAU_1514

9. ADP:sulfate adenylyltransferase, EC 2.7.7.5
   H(+) + sulfate + ADP ⇌ adenosine 5'-phosphosulfate + phosphate  (intracellular)
   Genes: BACAU_1513

10. Adenylylsulfate sulfohydrolase, EC 3.6.2.1
   H2O + adenosine 5'-phosphosulfate ⇌ 2 H(+) + AMP + sulfate  (intracellular)
   Genes: BACAU_1513

11. Hydrogen-sulfide:ferredoxin oxidoreductase, EC 1.8.7.1
   8 H(+) + 3 reduced ferredoxin + HSO(3)(-) ⇌ 3 oxidized ferredoxin + 3 H2O + hydrogen sulfide  (intracellular)
   Genes: BACAU_3085 or BACAU_3086

12. hydrogen-sulfide:acceptor oxidoreductase, EC 1.8.99.1
   3 H2O + hydrogen sulfide + an oxidized electron acceptor ⇌ 6 H(+) + AH2 + HSO(3)(-)  (intracellular)
   Genes: BACAU_3085 or BACAU_3086

13. Succinyl-CoA:L-homoserine O-succinyltransferase, EC 2.3.1.46
   CoA + O-succinyl-L-homoserinate(1-) ⇌ L-homoserine zwitterion + succinyl-CoA(5-)  (intracellular)
   Genes: BACAU_2011

Genes: BACAU_1513, BACAU_1514, BACAU_1154, BACAU_0074, BACAU_2450, BACAU_2723, BACAU_0093, BACAU_2011, BACAU_1511, BACAU_3085, BACAU_3086

Subsystem: Sulfur metabolism